Galactose metabolism - Methanococcus maripaludis KA1
KEGG pathway mmak00052
Organism: Methanococcus maripaludis KA1 (Prokaryotes > Archaea > Methanobacteriota > Methanococcus)
Derived from the reference map by orthology, which does not show that the pathway is active here.
Class: Metabolism > Carbohydrate metabolism

## Reactions
- UDP-alpha-D-galactose <=> UDP-glucose. UDP-glucose <=> UDP-alpha-D-galactose (R00291, EC 5.1.3.2). Catalysed by UDP-glucose 4-epimerase: MMKA1_12620.
- D-Glucose 1-phosphate <=> UDP-glucose. UTP + D-Glucose 1-phosphate <=> Diphosphate + UDP-glucose (R00289, EC 2.7.7.9). Catalysed by UTP--glucose-1-phosphate uridylyltransferase: MMKA1_12630.
